# Oxidative phosphorylation - Leptotrichia sp. oral taxon 212
KEGG pathway leo00190
Organism: Leptotrichia sp. oral taxon 212 (Prokaryotes > Bacteria > Fusobacteriota > Leptotrichia)
Genes are placed on KEGG's reference pathway by orthology. The organism may not use every step.
Only part of this genome's gene assignments is listed here.
Class: Metabolism > Energy metabolism

## Genes
* AMK43_05245: ATP synthase subunit D [K02120]
* AMK43_05220: ATPase [K02121]
* AMK43_05230: ATP synthase subunit F [K02122]

## Modules complete in this genome
* V/A-type ATPase, prokaryotes (M00159)
